# Cardiolipin Biosynthesis CL(i-12:0/13:0/a-15:0/20:0) (SMP0306065)

Organism: Mus musculus
Category: Metabolite Pathway / Metabolic

## Reactions among these elements
1. Dihydroxyacetone phosphate + NADH => Glycerol 3-phosphate + NAD; catalyst: Glycerol-3-phosphate dehydrogenase [NAD(+)], cytoplasmic (Gpd1)
2. Isododecanoyl-CoA + Glycerol 3-phosphate => Coenzyme A + LysoPA(i-12:0/0:0); catalyst: Glycerol-3-phosphate acyltransferase

## Proteins
Glycerol-3-phosphate dehydrogenase [NAD(+)], cytoplasmic (Gpd1, P13707); Glycerol-3-phosphate dehydrogenase [NAD(+)], cytoplasmic (Gpd1, Q5DTS5); 1-Acyl-sn-glycerol-3-phosphate acyltransferase epsilon (Agpat5, Q9D1E8); 1-acyl-sn-glycerol-3-phosphate acyltransferase epsilon (Agpat5, Q8CGN6); Phosphatidate cytidylyltransferase 2 (Cds2, Q99L43); Phosphatidate cytidylyltransferase 2 (Cds2, Q6NSU1); CDP-diacylglycerol--glycerol-3-phosphate 3-phosphatidyltransferase, mitochondrial (Pgs1, Q8BHF7); CDP-diacylglycerol--glycerol-3-phosphate 3-phosphatidyltransferase, mitochondrial (Pgs1, Q8R4R7); Phosphatidylglycerophosphatase and protein-tyrosine phosphatase 1 (Ptpmt1, Q66GT5); Phosphatidylglycerophosphatase and protein-tyrosine phosphatase 1 (Ptpmt1, Q9D622); Glycerol-3-phosphate acyltransferase; Cardiolipin synthase

## Genes in the diagram
Gpam, Crls1

## Metabolites
Coenzyme A; Cytidine monophosphate; Cytidine triphosphate; Dihydroxyacetone phosphate; Glycerol 3-phosphate; Hydrogen Ion; Isododecanoyl-CoA; LysoPA(i-12:0/0:0); NAD; NADH; PG(16:0/16:0); Phosphate; Pyrophosphate; Tridecanoyl-CoA; Water

## Description
Cardiolipin (CL) is an important component of the inner mitochondrial membrane where it constitutes about 20% of the total lipid composition. It is essential for the optimal function of numerous enzymes that are involved in mitochondrial energy metabolism (Wikipedia). Cardiolipin biosynthesis occurs mainly in the mitochondria, but there also exists an alternative synthesis route for CDP-diacylglycerol that takes place in the endoplasmic reticulum. This second route may supplement this pathway. All membrane-localized enzymes are coloured dark green in the image. First, dihydroxyacetone phosphate (or glycerone phosphate) from glycolysis is used by the cytosolic enzyme glycerol-3-phosphate dehydrogenase [NAD(+)] to synthesize sn-glycerol 3-phosphate. Second, the mitochondrial outer membrane enzyme glycerol-3-phosphate acyltransferase esterifies an acyl-group to the sn-1 position of sn-glycerol 3-phosphate to form 1-acyl-sn-glycerol 3-phosphate (lysophosphatidic acid or LPA). Third, the enzyme 1-acyl-sn-glycerol-3-phosphate acyltransferase converts LPA into phosphatidic acid (PA or 1,2-diacyl-sn-glycerol 3-phosphate) by esterifying an acyl-group to the sn-2 position of the glycerol backbone. PA is then transferred to the inner mitochondrial membrane to continue cardiolipin synthesis. Fourth, magnesium-dependent phosphatidate cytidylyltransferase catalyzes the conversion of PA into CDP-diacylglycerol. Fifth, CDP-diacylglycerol--glycerol-3-phosphate 3-phosphatidyltransferase synthesizes phosphatidylglycerophosphate (PGP). Sixth, phosphatidylglycerophosphatase and protein-tyrosine phosphatase dephosphorylates PGP to form phosphatidylglycerol (PG). Last, cardiolipin synthase catalyzes the synthesis of cardiolipin by transferring a phosphatidyl group from a second CDP-diacylglycerol to PG. It requires a divalent metal cation cofactor.

## References
PMID 3027100, PMID 3755721, PMID 3015943, PMID 1721057, PMID 16682971, PMID 16141072